# Sulfur cycle - Burkholderia pseudomallei BPC006
KEGG pathway bpq01320
Organism: Burkholderia pseudomallei BPC006 (Prokaryotes > Bacteria > Betaproteobacteria > Burkholderia)
Genes are placed on KEGG's reference pathway by orthology. The organism may not use every step.
Only part of this genome's gene assignments is listed here.
Class: Pathway map

Sulfur is one of the six most common chemical elements CHNOPS that constitute living organisms. This map shows a biogeochemical cycle of sulfur compounds and how different microorganisms are responsible for chemical transformations under different environments including atmospheric, hydrospheric and lithospheric environments. Details of chemical reactions and responsible enzymes are shown in map00920 for Sulfur metabolism. Here chemical transformations are represented by KEGG modules, including sulfur reduction from elemental sulfur to hydrogen sulfide by sulfur-reducing bacteria and archaea, sulfide oxidation from hydrogen sulfide to elemental sulfur by sulfur-oxidizing phototrophs, sulfur oxidataion from thiosulfate to sulfate by sulfur-oxidizing chemotrophs, dissimilatory sulfate reduction by sulfate-reducing bacteria and archaea, and assimilatory sulfate reduction by both prokaryotes and eukaryotes excluding animals.

Assimilatory sulfate reduction, sulfate => H2S (module M00176, complete in this genome):
1) Sulfate => Adenylyl sulfate. ATP + Sulfate <=> Diphosphate + Adenylyl sulfate (R00529, EC 2.7.7.4). Catalysed by sulfate adenylyltransferase subunit 1: BPC006_I1007; sulfate adenylyltransferase subunit 2: BPC006_I1006, BPC006_I2608.
2) Adenylyl sulfate => 3'-Phosphoadenylyl sulfate. ATP + Adenylyl sulfate <=> ADP + 3'-Phosphoadenylyl sulfate (R00509, EC 2.7.1.25). Catalysed by adenylylsulfate kinase: BPC006_I2101, BPC006_I2625, BPC006_I2774, BPC006_II2581.
3) 3'-Phosphoadenylyl sulfate => Sulfite. Thioredoxin + 3'-Phosphoadenylyl sulfate <=> Thioredoxin disulfide + Sulfite + Adenosine 3',5'-bisphosphate (R02021, EC 1.8.4.8). Catalysed by phosphoadenosine phosphosulfate reductase: BPC006_I1005.
4) Sulfite => Hydrogen sulfide. Reaction R00858 or R00859.

Modules complete in this genome:
  Assimilatory sulfate reduction, sulfate => H2S (M00176)
